# De Novo Triacylglycerol Biosynthesis TG(21:0/i-12:0/8:0) (SMP0035674, PW036576)

Organism: Homo sapiens
Category: Metabolite Pathway / Metabolic

## Summary
A triglyceride (TG, triacylglycerol, TAG, or triacylglyceride) is an ester derived from glycerol and three fatty acids. Triglycerides are the main constituents of body fat in humans and other animals, as well as vegetable fat. They are also present in the blood to enable the bidirectional transference of adipose fat and blood glucose from the liver, and are a major component of human skin oils. (Wikipedia) De novo biosynthesis of triglycerides is also known as the phosphatidic acid pathway, and it is mainly associated with the liver and adipose tissue. All membrane-localized enzymes are coloured dark green in the image. First, dihydroxyacetone phosphate (or glycerone phosphate) from glycolysis is used by the cytosolic enzyme glycerol-3-phosphate dehydrogenase [NAD(+)] to synthesize sn-glycerol 3-phosphate. Second, the mitochondrial outer membrane enzyme glycerol-3-phosphate acyltransferase esterifies an acyl-group to the sn-1 position of sn-glycerol 3-phosphate to form 1-acyl-sn-glycerol 3-phosphate (lysophosphatidic acid or LPA). The next three steps are localized to the endoplasmic reticulum membrane. The enzyme 1-acyl-sn-glycerol-3-phosphate acyltransferase converts LPA into phosphatidic acid (1,2-diacyl-sn-glycerol 3-phosphate) by esterifying an acyl-group to the sn-2 position of the glycerol backbone. Next, magnesium-dependent phosphatidate phosphatase catalyzes the conversion of phosphatidic acid into diacylglycerol. Last, the enzyme diacylglycerol O-acyltransferase synthesizes triacylglycerol from diacylglycerol and a fatty acyl-CoA.

## Proteins
Glycerol-3-phosphate acyltransferase 1, mitochondrial (GPAM, Q9HCL2); Glycerol-3-phosphate dehydrogenase [NAD(+)], cytoplasmic (GPD1, P21695); 1-acyl-sn-glycerol-3-phosphate acyltransferase alpha (AGPAT1, Q99943); Diacylglycerol O-acyltransferase 1 (DGAT1, O75907); Phosphatidate phosphatase LPIN1 (LPIN1, Q14693)

## Metabolites
Coenzyme A; DG(21:0/i-12:0/0:0); Dihydroxyacetone phosphate; Glycerol 3-phosphate; Heneicosanoyl-CoA; Hydrogen Ion; Isododecanoyl-CoA; LPA(21:0/0:0); NAD; NADH; Octanoyl-CoA; PA(21:0/i-12:0); Phosphate; TG(21:0/i-12:0/8:0); Water

## Steps
1. NADH + Dihydroxyacetone phosphate + Hydrogen Ion => NAD + Glycerol 3-phosphate; catalyst: Glycerol-3-phosphate dehydrogenase [NAD(+)], cytoplasmic (GPD1)
2. Heneicosanoyl-CoA + Glycerol 3-phosphate => Coenzyme A + LPA(21:0/0:0); catalyst: Glycerol-3-phosphate acyltransferase 1, mitochondrial (GPAM)
3. LPA(21:0/0:0) + Isododecanoyl-CoA => Coenzyme A + PA(21:0/i-12:0); catalyst: 1-acyl-sn-glycerol-3-phosphate acyltransferase alpha (AGPAT1)
4. PA(21:0/i-12:0) + Water => Phosphate + DG(21:0/i-12:0/0:0); catalyst: Phosphatidate phosphatase LPIN1 (LPIN1)
5. Octanoyl-CoA + DG(21:0/i-12:0/0:0) => Coenzyme A + TG(21:0/i-12:0/8:0); catalyst: Diacylglycerol O-acyltransferase 1 (DGAT1)

## Linked pathways
Glycolysis via Dihydroxyacetone phosphate

## References
PMID 18238778, PMID 21873652, PMID 16214399, PMID 8944226, PMID 24549054, PMID 7772607, PMID 14702039, PMID 17974005